Triacylglycerol Degradation TG(18:1(9Z)/20:1(13Z)/18:3(9Z,12Z,15Z)) (SMP0012870, PW013733)

Organism: Arabidopsis thaliana
Category: Metabolite Pathway / Metabolic

Description:
In higher plants, the primary seed storage reserve is triacylglycerol rather than carbohydrates. Thus, triacylglycerol degradation is an important pathway from which plants obtain energy for growth. First, triacylglycerol lipase, an enzyme localized to the oil body (storage vacuole) membrane, catalyzes the conversion of a triglyceride into a 1,2-diglyceride. Second, the predicted enzyme diglyceride lipase (coloured orange in the image) is theorized to catalyze the conversion of a 1,2-diglyceride iinto a 2-acylglycerol. Third, a 2-acylglycerol is spontaneously converted into a 1-monoglyceride. Fourth, acylhydrolase catalyzes the conversion of a 1-monoglyceride into glycerol. Fifth, glycerol kinase catalyzes the conversion of glycerol into glycerol 3-phosphate. Sixth, glycerol-3-phosphate dehydrogenase (coloured dark green in the image), localized to the mitochondrial inner membrane, catalyzes the conversion of glycerol 3-phosphate into glycerone phosphate.

Steps:
1. Water + TG(18:1(9Z)/20:1(13Z)/18:3(9Z,12Z,15Z)) => Alpha-Linolenic acid + Hydrogen Ion + DG(18:1(9Z)/20:1(13Z)/0:0); enzyme: triacylglycerol lipase (SDP1); EC 3.1.1.3
2. Water + DG(18:1(9Z)/20:1(13Z)/0:0) => Oleic acid + Hydrogen Ion + MG(0:0/20:1(13Z)/0:0); enzyme: diglyceride lipase (?); EC 3.1.1.34/3.1.1.79
3. MG(0:0/20:1(13Z)/0:0) => MG(20:1(13Z)/0:0/0:0); spontaneous
4. Water + MG(20:1(13Z)/0:0/0:0) => Glycerol + Paullinic acid + Hydrogen Ion; enzyme: acylhydrolase (DSEL); EC 3.1.1.23
5. Glycerol + Adenosine triphosphate <=> Adenosine diphosphate + Hydrogen Ion + Glycerol 3-phosphate; enzyme: glycerol kinase (NHO1); EC 2.7.1.30
6. Transport: Glycerol 3-phosphate [Cytosol] => Glycerol 3-phosphate [Mitochondrial Inner Membrane]; transporter: glycerol 3-phosphate transporter (?)
7. Glycerol 3-phosphate + an electron-transfer quinone => Glycerone phosphate + electron-transfer quinol; enzyme: glycerol-3-phosphate dehydrogenase (SDP6); EC 1.1.5.3

Linked pathways:
diacylglycerol and triacylglycerol biosynthesis via TG(18:1(9Z)/20:1(13Z)/18:3(9Z,12Z,15Z))

Proteins:
glycerol kinase (NHO1, Q9M8L4); acylhydrolase (DSEL, O49523); glycerol 3-phosphate transporter (?, Z0Z000); glycerol-3-phosphate dehydrogenase (SDP6, Q9SS48); diglyceride lipase (?, Z0Z000); triacylglycerol lipase (SDP1, Q9LZA6)

Metabolites:
Adenosine diphosphate; Adenosine triphosphate; Alpha-Linolenic acid; DG(18:1(9Z)/20:1(13Z)/0:0); Glycerol; Glycerol 3-phosphate; Glycerone phosphate; Hydrogen Ion; MG(0:0/20:1(13Z)/0:0); MG(20:1(13Z)/0:0/0:0); Oleic acid; Paullinic acid; TG(18:1(9Z)/20:1(13Z)/18:3(9Z,12Z,15Z)); Water; an electron-transfer quinone; electron-transfer quinol

References:
PMID 22303259, PMID 21477884, PMID 14756771, PMID 12586344, PMID 11130712, PMID 27862469, PMID 11130713